Geobacter (QCSB/FEM_GEM): Pyruvate metabolism
Organism: Geobacter sulfurreducens PCA
3 reactions and 3 genes.
The model file names no subsystems; reactions are grouped by the subsystem or pathway that their identifiers have in BiGG, VMH, KEGG or MetaCyc, so a group may be only a fragment of its pathway.

1. acetate kinase (ACKr), EC 2.7.2.1, 2.7.2.15
   Acetate + ATP <=> Acetyl phosphate + ADP  (cytosol)
   Genes: GSU3448_or_GSU2707

2. phosphotransacetylase (PTAr), EC 2.3.1.8
   Phosphate + Acetyl-CoA <=> CoA + Acetyl phosphate  (cytosol)
   Genes: GSU2706

3. Formate C-acetyltransferase (PFL), EC 2.3.1.54
   CoA + Pyruvate <=> Acetyl-CoA + Formate  (cytosol)
   Genes: GSU2101